One subsystem of blankName (QuantitativeBiology/ai-hackathon-humangem), a genome-scale metabolic model of Homo sapiens: 76 reactions and 65 genes.

- glyceraldehyde + H+ + NADPH <-> glycerol + NADP+ in the cytosol. glycerol:NADP+ oxidoreductase (EC 1.1.1.1, 1.1.1.2, 1.1.1.21, 1.1.1.72), encoded by AKR1B1 or AKR1A1 or ADH6 or ADH1A or ADH7 or ADH1B or ADH5 or AKR1B10 or ADH4 or ADH1C. PMID 11716357, 6753936, 6815419, 8916913, 9693960.
- glyceraldehyde + H2O + NAD+ -> glycerate + 2 H+ + NADH in the cytosol. D-Glyceraldehyde:NAD+ oxidoreductase (EC 1.2.1.3), encoded by ALDH3A2 or ALDH2 or ALDH1B1 or ALDH9A1 or ALDH7A1. PMID 12705826, 170276, 6189823, 6285247, 8155713.
- glycerol + NADP+ -> glyceraldehyde + H+ + NADPH in the mitochondria. glycerol:NADP+ oxidoreductase (EC 1.1.1.1, 1.1.1.2, 1.1.1.21, 1.1.1.72), encoded by AKR1B1 or AKR1A1 or ADH6 or ADH1A or ADH7 or ADH1B or ADH5 or AKR1B10 or ADH4 or ADH1C. PMID 11716357, 6753936, 6815419, 8916913, 9693960.
- glyceraldehyde + H2O + NAD+ -> glycerate + 2 H+ + NADH in the mitochondria. D-Glyceraldehyde:NAD+ oxidoreductase (EC 1.2.1.3), encoded by ALDH3A2 or ALDH2 or ALDH1B1 or ALDH9A1 or ALDH7A1. PMID 12705826, 170276, 6189823, 6285247, 8155713.
- H2O + PC-LD pool -> 2-lysolecithin pool + H+ + fatty acid pool in the endoplasmic reticulum. phosphatidylcholine 2-acylhydrolase (EC 3.1.1.4), encoded by PLA2G10 or PLA2G3 or PLA2G4C or PLA2G4A or PLA2G2D or PLA2G12A or PLA2G5 or PLA2G2F or PLA2G4D or PLB1 or PLA2G4F or PLA2G1B or PLAAT3 or PLA2G6 or PLA2G4E or PLA2G2A or PLA2G2E or PLA2G4B. PMID 11275266, 14744027, 7356635.
- lauroyl-CoA + sn-glycerol-3-phosphate -> 1-acylglycerol-3P-laur + CoA in the cytosol. MAR00486 (EC 2.3.1.15), encoded by GPAM or GPAT3 or GPAT4 or GPAT2. PMID 12573444, 17170135, 17389595.
- sn-glycerol-3-phosphate + tridecanoyl-CoA -> 1-acylglycerol-3P-tridec + CoA in the cytosol. MAR00487 (EC 2.3.1.15), encoded by GPAM or GPAT3 or GPAT4 or GPAT2. PMID 12573444, 17170135, 17389595.
- myristoyl-CoA + sn-glycerol-3-phosphate -> 1-acylglycerol-3P-myrist + CoA in the cytosol. MAR00488 (EC 2.3.1.15), encoded by GPAM or GPAT3 or GPAT4 or GPAT2. PMID 12573444, 17170135, 17389595.
- (9E)-tetradecenoyl-CoA + sn-glycerol-3-phosphate -> 1-acylglycerol-3P-9-tetrade + CoA in the cytosol. MAR00489 (EC 2.3.1.15), encoded by GPAM or GPAT3 or GPAT4 or GPAT2. PMID 12573444, 17170135, 17389595.
- (7Z)-tetradecenoyl-CoA + sn-glycerol-3-phosphate -> 1-acylglycerol-3P-7-tetrade + CoA in the cytosol. MAR00490 (EC 2.3.1.15), encoded by GPAM or GPAT3 or GPAT4 or GPAT2. PMID 12573444, 17170135, 17389595.
- 5-tetradecenoyl-CoA + sn-glycerol-3-phosphate -> 1-acylglycerol-3P-5-tetrade + CoA in the cytosol. MAR00491 (EC 2.3.1.15), encoded by GPAM or GPAT3 or GPAT4 or GPAT2. PMID 12573444, 17170135, 17389595.
- pentadecanoyl-CoA + sn-glycerol-3-phosphate -> 1-acylglycerol-3P-pentade + CoA in the cytosol. MAR00492 (EC 2.3.1.15), encoded by GPAM or GPAT3 or GPAT4 or GPAT2. PMID 12573444, 17170135, 17389595.
- palmitoyl-CoA + sn-glycerol-3-phosphate -> 1-acylglycerol-3P-palm + CoA in the cytosol. MAR00493 (EC 2.3.1.15), encoded by GPAM or GPAT3 or GPAT4 or GPAT2. PMID 12573444, 17170135, 17389595.
- palmitoleoyl-CoA + sn-glycerol-3-phosphate -> 1-acylglycerol-3P-palmn + CoA in the cytosol. MAR00494 (EC 2.3.1.15), encoded by GPAM or GPAT3 or GPAT4 or GPAT2. PMID 12573444, 17170135, 17389595.
- 7-hexadecenoyl-CoA + sn-glycerol-3-phosphate -> 1-acylglycerol-3P-7-hexade + CoA in the cytosol. MAR00495 (EC 2.3.1.15), encoded by GPAM or GPAT3 or GPAT4 or GPAT2. PMID 12573444, 17170135, 17389595.
- heptadecanoyl-CoA + sn-glycerol-3-phosphate -> 1-acylglycerol-3P-heptade + CoA in the cytosol. MAR00496 (EC 2.3.1.15), encoded by GPAM or GPAT3 or GPAT4 or GPAT2. PMID 12573444, 17170135, 17389595.
- (10Z)-heptadecenoyl-CoA + sn-glycerol-3-phosphate -> 1-acylglycerol-3P-10-heptade + CoA in the cytosol. MAR00497 (EC 2.3.1.15), encoded by GPAM or GPAT3 or GPAT4 or GPAT2. PMID 12573444, 17170135, 17389595.
- 9-heptadecenoyl-CoA + sn-glycerol-3-phosphate -> 1-acylglycerol-3P-9-heptade + CoA in the cytosol. MAR00498 (EC 2.3.1.15), encoded by GPAM or GPAT3 or GPAT4 or GPAT2. PMID 12573444, 17170135, 17389595.
- sn-glycerol-3-phosphate + stearoyl-CoA -> 1-acylglycerol-3P-stea + CoA in the cytosol. MAR00499 (EC 2.3.1.15), encoded by GPAM or GPAT3 or GPAT4 or GPAT2. PMID 12573444, 17170135, 17389595.
- (13Z)-octadecenoyl-CoA + sn-glycerol-3-phosphate -> 1-acylglycerol-3P-13-octade + CoA in the cytosol. MAR00500 (EC 2.3.1.15), encoded by GPAM or GPAT3 or GPAT4 or GPAT2. PMID 12573444, 17170135, 17389595.
- cis-vaccenoyl-CoA + sn-glycerol-3-phosphate -> 1-acylglycerol-3P-cis-vac + CoA in the cytosol. MAR00501 (EC 2.3.1.15), encoded by GPAM or GPAT3 or GPAT4 or GPAT2. PMID 12573444, 17170135, 17389595.
- oleoyl-CoA + sn-glycerol-3-phosphate -> 1-acylglycerol-3P-ol + CoA in the cytosol. MAR00502 (EC 2.3.1.15), encoded by GPAM or GPAT3 or GPAT4 or GPAT2. PMID 12573444, 17170135, 17389595.
- (9E)-octadecenoyl-CoA + sn-glycerol-3-phosphate -> 1-acylglycerol-3P-9-octade + CoA in the cytosol. MAR00503 (EC 2.3.1.15), encoded by GPAM or GPAT3 or GPAT4 or GPAT2. PMID 12573444, 17170135, 17389595.
- (7Z)-octadecenoyl-CoA + sn-glycerol-3-phosphate -> 1-acylglycerol-3P-7-octade + CoA in the cytosol. MAR00504 (EC 2.3.1.15), encoded by GPAM or GPAT3 or GPAT4 or GPAT2. PMID 12573444, 17170135, 17389595.
- (6Z,9Z)-octadecadienoyl-CoA + sn-glycerol-3-phosphate -> 1-acylglycerol-3P-6,9-octa + CoA in the cytosol. MAR00505 (EC 2.3.1.15), encoded by GPAM or GPAT3 or GPAT4 or GPAT2. PMID 12573444, 17170135, 17389595.
- nonadecanoyl-CoA + sn-glycerol-3-phosphate -> 1-acylglycerol-3P-nanode + CoA in the cytosol. MAR00506 (EC 2.3.1.15), encoded by GPAM or GPAT3 or GPAT4 or GPAT2.
- eicosanoyl-CoA + sn-glycerol-3-phosphate -> 1-acylglycerol-3P-eico + CoA in the cytosol. MAR00507 (EC 2.3.1.15), encoded by GPAM or GPAT3 or GPAT4 or GPAT2. PMID 12573444, 17170135, 17389595.
- (13Z)-eicosenoyl-CoA + sn-glycerol-3-phosphate -> 1-acylglycerol-3P-13-eicose + CoA in the cytosol. MAR00508 (EC 2.3.1.15), encoded by GPAM or GPAT3 or GPAT4 or GPAT2. PMID 12573444, 17170135, 17389595.
- (11Z)-eicosenoyl-CoA + sn-glycerol-3-phosphate -> 1-acylglycerol-3P-11-eico + CoA in the cytosol. MAR00509 (EC 2.3.1.15), encoded by GPAM or GPAT3 or GPAT4 or GPAT2. PMID 12573444, 17170135, 17389595.
- 9-eicosenoyl-CoA + sn-glycerol-3-phosphate -> 1-acylglycerol-3P-9-eicose + CoA in the cytosol. MAR00510 (EC 2.3.1.15), encoded by GPAM or GPAT3 or GPAT4 or GPAT2. PMID 12573444, 17170135, 17389595.
- (8Z,11Z)-eicosadienoyl-CoA + sn-glycerol-3-phosphate -> 1-acylglycerol-3P-8,11-eico + CoA in the cytosol. MAR00511 (EC 2.3.1.15), encoded by GPAM or GPAT3 or GPAT4 or GPAT2. PMID 12573444, 17170135, 17389595.
- (5Z,8Z,11Z)-eicosatrienoyl-CoA + sn-glycerol-3-phosphate -> 1-acylglycerol-3P-5,8,11-eico + CoA in the cytosol. MAR00512 (EC 2.3.1.15), encoded by GPAM or GPAT3 or GPAT4 or GPAT2. PMID 12573444, 17170135, 17389595.
- heneicosanoyl-CoA + sn-glycerol-3-phosphate -> 1-acylglycerol-3P-heneico + CoA in the cytosol. MAR00513 (EC 2.3.1.15), encoded by GPAM or GPAT3 or GPAT4 or GPAT2.
- docosanoyl-CoA + sn-glycerol-3-phosphate -> 1-acylglycerol-3P-docosa + CoA in the cytosol. MAR00514 (EC 2.3.1.15), encoded by GPAM or GPAT3 or GPAT4 or GPAT2. PMID 12573444, 17170135, 17389595.
- (13Z)-docosenoyl-CoA + sn-glycerol-3-phosphate -> 1-acylglycerol-3P-13-docose + CoA in the cytosol. MAR00515 (EC 2.3.1.15), encoded by GPAM or GPAT3 or GPAT4 or GPAT2. PMID 12573444, 17170135, 17389595.
- (11Z)-docosenoyl-CoA + sn-glycerol-3-phosphate -> 1-acylglycerol-3P-11-docose + CoA in the cytosol. MAR00516 (EC 2.3.1.15), encoded by GPAM or GPAT3 or GPAT4 or GPAT2. PMID 12573444, 17170135, 17389595.
- sn-glycerol-3-phosphate + tricosanoyl-CoA -> 1-acylglycerol-3P-trico + CoA in the cytosol. MAR00517 (EC 2.3.1.15), encoded by GPAM or GPAT3 or GPAT4 or GPAT2. PMID 12573444, 17170135, 17389595.
- sn-glycerol-3-phosphate + tetracosanoyl-CoA -> 1-acylglycerol-3P-tetraco + CoA in the cytosol. MAR00518 (EC 2.3.1.15), encoded by GPAM or GPAT3 or GPAT4 or GPAT2. PMID 12573444, 17170135, 17389595.
- (15Z)-tetracosenoyl-CoA + sn-glycerol-3-phosphate -> 1-acylglycerol-3P-15-tetra + CoA in the cytosol. MAR00519 (EC 2.3.1.15), encoded by GPAM or GPAT3 or GPAT4 or GPAT2. PMID 12573444, 17170135, 17389595.
- hexacosanoyl-CoA + sn-glycerol-3-phosphate -> 1-acylglycerol-3P-hexacosa + CoA in the cytosol. MAR00520 (EC 2.3.1.15), encoded by GPAM or GPAT3 or GPAT4 or GPAT2. PMID 12573444, 17170135, 17389595.
- hexacosenoyl-CoA + sn-glycerol-3-phosphate -> 1-acylglycerol-3P-hexecose + CoA in the cytosol. MAR00521 (EC 2.3.1.15), encoded by GPAM or GPAT3 or GPAT4 or GPAT2. PMID 12573444, 17170135, 17389595.
- linolenoyl-CoA + sn-glycerol-3-phosphate -> 1-acylglycerol-3P-linolen + CoA in the cytosol. MAR00522 (EC 2.3.1.15), encoded by GPAM or GPAT3 or GPAT4 or GPAT2. PMID 12573444, 17170135, 17389595.
- (6Z,9Z,12Z,15Z)-octadecatetraenoyl-CoA + sn-glycerol-3-phosphate -> 1-acylglycerol-3P-6,9,12,15-octa + CoA in the cytosol. MAR00523 (EC 2.3.1.15), encoded by GPAM or GPAT3 or GPAT4 or GPAT2. PMID 12573444, 17170135, 17389595.
- (8Z,11Z,14Z,17Z)-eicosatetraenoyl-CoA + sn-glycerol-3-phosphate -> 1-acylglycerol-3P-8,11,14,17-eico + CoA in the cytosol. MAR00524 (EC 2.3.1.15), encoded by GPAM or GPAT3 or GPAT4 or GPAT2. PMID 12573444, 17170135, 17389595.
- (5Z,8Z,11Z,14Z,17Z)-eicosapentaenoyl-CoA + sn-glycerol-3-phosphate -> 1-acylglycerol-3P-5,8,11,14,17-eico + CoA in the cytosol. MAR00525 (EC 2.3.1.15), encoded by GPAM or GPAT3 or GPAT4 or GPAT2. PMID 12573444, 17170135, 17389595.
- (7Z,10Z,13Z,16Z,19Z)-docosapentaenoyl-CoA + sn-glycerol-3-phosphate -> 1-acylglycerol-3P-7,10,13,16,19-docosa + CoA in the cytosol. MAR00526 (EC 2.3.1.15), encoded by GPAM or GPAT3 or GPAT4 or GPAT2. PMID 12573444, 17170135, 17389595.
- (9Z,12Z,15Z,18Z,21Z)-tetracosapentaenoyl-CoA + sn-glycerol-3-phosphate -> 1-acylglycerol-3P-9,12,15,18,21-tetra + CoA in the cytosol. MAR00527 (EC 2.3.1.15), encoded by GPAM or GPAT3 or GPAT4 or GPAT2. PMID 12573444, 17170135, 17389595.
- (6Z,9Z,12Z,15Z,18Z,21Z)-tetracosahexaenoyl-CoA + sn-glycerol-3-phosphate -> 1-acylglycerol-3P-6,9,12,15,18,21-tetra + CoA in the cytosol. MAR00528 (EC 2.3.1.15), encoded by GPAM or GPAT3 or GPAT4 or GPAT2. PMID 12573444, 17170135, 17389595.
- (4Z,7Z,10Z,13Z,16Z,19Z)-docosahexaenoyl-CoA + sn-glycerol-3-phosphate -> 1-acylglycerol-3P-4,7,10,13,16,19-doco + CoA in the cytosol. MAR00529 (EC 2.3.1.15), encoded by GPAM or GPAT3 or GPAT4 or GPAT2. PMID 12573444, 17170135, 17389595.
- (11Z,14Z,17Z)-eicosatrienoyl-CoA + sn-glycerol-3-phosphate -> 1-acylglycerol-3P-11,14,17-eico + CoA in the cytosol. MAR00530 (EC 2.3.1.15), encoded by GPAM or GPAT3 or GPAT4 or GPAT2. PMID 12573444, 17170135, 17389595.
- 13,16,19-docosatrienoyl-CoA + sn-glycerol-3-phosphate -> 1-acylglycerol-3P-13,16,19-doco + CoA in the cytosol. MAR00531 (EC 2.3.1.15), encoded by GPAM or GPAT3 or GPAT4 or GPAT2. PMID 12573444, 17170135, 17389595.
- 10,13,16,19-docosatetraenoyl-CoA + sn-glycerol-3-phosphate -> 1-acylglycerol-3P-10,13,16,19-doco + CoA in the cytosol. MAR00532 (EC 2.3.1.15), encoded by GPAM or GPAT3 or GPAT4 or GPAT2. PMID 12573444, 17170135, 17389595.
- 12,15,18,21-tetracosatetraenoyl-CoA + sn-glycerol-3-phosphate -> 1-acylglycerol-3P-12,15,18,21-tetra + CoA in the cytosol. MAR00533 (EC 2.3.1.15), encoded by GPAM or GPAT3 or GPAT4 or GPAT2. PMID 12573444, 17170135, 17389595.
- linoleoyl-CoA + sn-glycerol-3-phosphate -> 1-acylglycerol-3P-lin + CoA in the cytosol. MAR00534 (EC 2.3.1.15), encoded by GPAM or GPAT3 or GPAT4 or GPAT2. PMID 12573444, 17170135, 17389595.
- gamma-linolenoyl-CoA + sn-glycerol-3-phosphate -> 1-acylglycerol-3P-gamma-lin + CoA in the cytosol. MAR00535 (EC 2.3.1.15), encoded by GPAM or GPAT3 or GPAT4 or GPAT2. PMID 12573444, 17170135, 17389595.
- dihomo-gamma-linolenoyl-CoA + sn-glycerol-3-phosphate -> 1-acylglycerol-3P-dihomo-gamma + CoA in the cytosol. MAR00536 (EC 2.3.1.15), encoded by GPAM or GPAT3 or GPAT4 or GPAT2. PMID 12573444, 17170135, 17389595.
- arachidonyl-CoA + sn-glycerol-3-phosphate -> 1-acylglycerol-3P-arach + CoA in the cytosol. MAR00537 (EC 2.3.1.15), encoded by GPAM or GPAT3 or GPAT4 or GPAT2. PMID 12573444, 17170135, 17389595.
- (7Z,10Z,13Z,16Z)-docosatetraenoyl-CoA + sn-glycerol-3-phosphate -> 1-acylglycerol-3P-7,10,13,16-docosa + CoA in the cytosol. MAR00538 (EC 2.3.1.15), encoded by GPAM or GPAT3 or GPAT4 or GPAT2. PMID 12573444, 17170135, 17389595.
- (9Z,12Z,15Z,18Z)-tetracosatetraenoyl-CoA + sn-glycerol-3-phosphate -> 1-acylglycerol-3P-9,12,15,18-tetraco + CoA in the cytosol. MAR00539 (EC 2.3.1.15), encoded by GPAM or GPAT3 or GPAT4 or GPAT2. PMID 12573444, 17170135, 17389595.
- (6Z,9Z,12Z,15Z,18Z)-tetracosapentaenoyl-CoA + sn-glycerol-3-phosphate -> 1-acylglycerol-3P-6,9,12,15,18-tetraco + CoA in the cytosol. MAR00540 (EC 2.3.1.15), encoded by GPAM or GPAT3 or GPAT4 or GPAT2. PMID 12573444, 17170135, 17389595.
- (4Z,7Z,10Z,13Z,16Z)-docosapentaenoyl-CoA + sn-glycerol-3-phosphate -> 1-acylglycerol-3P-4,7,10,13,16-docosa + CoA in the cytosol. MAR00541 (EC 2.3.1.15), encoded by GPAM or GPAT3 or GPAT4 or GPAT2. PMID 12573444, 17170135, 17389595.
- (11Z,14Z)-eicosadienoyl-CoA + sn-glycerol-3-phosphate -> 1-acylglycerol-3P-11,14-eicosa + CoA in the cytosol. MAR00542 (EC 2.3.1.15), encoded by GPAM or GPAT3 or GPAT4 or GPAT2. PMID 12573444, 17170135, 17389595.
- (13Z,16Z)-docosadienoyl-CoA + sn-glycerol-3-phosphate -> 1-acylglycerol-3P-13,16-docosa + CoA in the cytosol. MAR00543 (EC 2.3.1.15), encoded by GPAM or GPAT3 or GPAT4 or GPAT2. PMID 12573444, 17170135, 17389595.
- 10,13,16-docosatrienoyl-CoA + sn-glycerol-3-phosphate -> 1-acylglycerol-3P-10,13,16-docosa + CoA in the cytosol. MAR00544 (EC 2.3.1.15), encoded by GPAM or GPAT3 or GPAT4 or GPAT2. PMID 12573444, 17170135, 17389595.
- 1-acylglycerol-LD-TG1 pool + ATP -> ADP + H+ + 1-acylglycerol-3P pool in the cytosol. ATP:acylglycerol 3-phosphotransferase (EC 2.7.1.94), encoded by AGK.
- 1-acylglycerol-3P pool + acyl-CoA pool -> CoA + phosphatidate-LD-TAG pool in the cytosol. acyl-CoA:1-acyl-sn-glycerol-3-phosphate 2-O-acyltransferase (EC 2.3.1.51), encoded by ABHD5 or AGPAT4 or MBOAT2 or AGPAT5 or AGPAT3 or AGPAT2 or MBOAT1 or LCLAT1 or AGPAT1. PMID 16620771.
- H2O + phosphatidate-LD-TAG pool -> 1,2-diacylglycerol-LD-TAG pool + Pi in the cytosol. 1,2-diacyl-sn-glycerol 3-phosphate phosphohydrolase (EC 3.1.3.4), encoded by PLPP1 or LPIN2 or PLPPR2 or PLPPR4 or PLPPR3 or LPIN3 or LPIN1 or PLPP2 or PLPP5 or PLPP3 or PLPP4. PMID 15258914, 8403799.
- 1-acylglycerol-LD-PC pool + ATP -> ADP + H+ + 1-acylglycerol-3P pool in the cytosol. ATP:acylglycerol 3-phosphotransferase (EC 2.7.1.94), encoded by AGK.
- 1-acylglycerol-LD-PE pool + ATP -> ADP + H+ + 1-acylglycerol-3P pool in the cytosol. ATP:acylglycerol 3-phosphotransferase (EC 2.7.1.94), encoded by AGK.
- 1-acylglycerol-LD-PS pool + ATP -> ADP + H+ + 1-acylglycerol-3P pool in the cytosol. ATP:acylglycerol 3-phosphotransferase (EC 2.7.1.94), encoded by AGK.
- 1-acylglycerol-LD-PI pool + ATP -> ADP + H+ + 1-acylglycerol-3P pool in the cytosol. ATP:acylglycerol 3-phosphotransferase (EC 2.7.1.94), encoded by AGK.
- 1-acylglycerol-LD-SM pool + ATP -> ADP + H+ + 1-acylglycerol-3P pool in the cytosol. ATP:acylglycerol 3-phosphotransferase (EC 2.7.1.94), encoded by AGK.
- ethanolamine-phosphate + H2O -> acetaldehyde + H+ + NH3 + Pi in the cytosol. ethanolamine-phosphate phosphate-lyase (deaminating (EC 4.2.3.2), encoded by ETNPPL. PMID 5498429.
- DHAP + H2O <-> glycerone + Pi in the extracellular. Glycerone phosphate phosphohydrolase (EC 3.1.3.1), encoded by ALPL or ALPP or ALPG or ALPI. PMID 1730777, 3042787.
- H2O + PC-LD pool -> 2-lysolecithin pool + H+ + fatty acid pool in the lysosome. phosphatidylcholine 2-acylhydrolase (EC 3.1.1.4), encoded by PLA2G10 or PLA2G3 or PLA2G4C or PLA2G4A or PLA2G2D or PLA2G12A or PLA2G5 or PLA2G2F or PLA2G4D or PLB1 or PLA2G4F or PLA2G1B or PLAAT3 or PLA2G6 or PLA2G4E or PLA2G2A or PLA2G2E or PLA2G4B. PMID 11275266, 14744027, 7356635.
- 1-alkyl-2-acylglycerol + CDP-ethanolamine -> 1-alkyl-2-acylglycerophosphoethanolamine + CMP + H+ in the cytosol. CDPethanolamine:1-alkyl-2-acylglycerol ethanolaminephosphotransferase (EC 2.7.8.1), encoded by CEPT1 or SELENOI.

Subsystem: Glycerolipid metabolism